Fatty acid oxidation in an organism or community that the file does not name
Subsystem of BC01_08 (blhansen/GEM_method_review), a genome-scale metabolic model of an organism or community that the file does not name. It holds 56 reactions and 24 genes.
The model file names no subsystems; reactions are grouped by the subsystem or pathway that their identifiers have in BiGG, VMH, KEGG or MetaCyc, so a group may be only a fragment of its pathway.

reaction | equation | compartment | EC | gene rule | PMID
Palmitoyl-CoA:L-carnitine O-palmitoyltransferase Fatty acid metabolism EC:2.3.1.21 | O-malonylcarnitine + coenzyme A(4-) => (R)-carnitine + H+ + malonyl-CoA(5-) | peroxisome | - | HGNC:2342 or HGNC:2366 | -
Palmitoyl-CoA:L-carnitine O-palmitoyltransferase Fatty acid metabolism EC:2.3.1.21 | (R)-carnitine + linoleoyl-CoA <=> coenzyme A(4-) + O-linoelaidylcarnitine | endoplasmic reticulum | - | - | -
RE1516 | FAD + linoleoyl-CoA <=> trans,cis,cis-2,9,12-octadecatrienoyl-CoA + FADH2(2-) | mitochondrion | - | HGNC:88 | -
RE1523 | trans,cis,cis-2,9,12-octadecatrienoyl-CoA + H2O <=> (3S)-3-hydroxylinoleoyl-CoA | mitochondrion | - | HGNC:3151 or HGNC:3247 or HGNC:4801 or HGNC:4803 | -
RE0512 | (3S)-3-hydroxylinoleoyl-CoA + NAD(1-) => 3-oxolinoleoyl-CoA + H+ + NADH(2-) | mitochondrion | - | HGNC:3247 or HGNC:4799 or HGNC:4800 or HGNC:4801 or HGNC:4803 or HGNC:5213 | -
RE1531 | 3-oxolinoleoyl-CoA + coenzyme A(4-) <=> cis,cis-palmito-7,10-dienoyl-CoA + acetyl-CoA(4-) | mitochondrion | - | HGNC:4801 or HGNC:4803 or HGNC:83 | -
RE1517 | cis,cis-palmito-7,10-dienoyl-CoA + FAD <=> trans,cis,cis-2,7,10-hexadecatrienoyl-CoA + FADH2(2-) | mitochondrion | - | HGNC:88 | -
RE1522 | trans,cis,cis-2,7,10-hexadecatrienoyl-CoA + H2O <=> (3S)-3-hydroxy-cis,cis-palmito-7,10-dienoyl-CoA | mitochondrion | - | HGNC:3151 or HGNC:3247 or HGNC:4801 or HGNC:4803 | -
RE1525 | (3S)-3-hydroxy-cis,cis-palmito-7,10-dienoyl-CoA + NAD(1-) <=> 3-oxo-cis,cis-7,10-hexadecadienoyl-CoA + H+ + NADH(2-) | mitochondrion | - | HGNC:4799 or HGNC:4800 or (HGNC:4801 and HGNC:4803) | -
RE1532 | 3-oxo-cis,cis-7,10-hexadecadienoyl-CoA + coenzyme A(4-) <=> cis,cis-myristo-5,8-dienoyl-CoA + acetyl-CoA(4-) | mitochondrion | - | HGNC:4801 or HGNC:4803 or HGNC:83 | -
RE1518 | cis,cis-myristo-5,8-dienoyl-CoA + FAD <=> trans-2-cis,cis-5,8-tetradecatrienoyl-CoA + FADH2(2-) | mitochondrion | - | HGNC:88 | -
RE1521 | trans-2-cis,cis-5,8-tetradecatrienoyl-CoA + H2O <=> 3(S)-hydroxy-5Z,8Z-tetradecadienoyl-CoA | mitochondrion | - | HGNC:3151 or HGNC:3247 or HGNC:4801 or HGNC:4803 | -
RE2999 | trans-2-cis,cis-5,8-tetradecatrienoyl-CoA <=> (3E,5Z,8Z)-tetradecatrienoyl-CoA | mitochondrion | - | HGNC:14601 or HGNC:2703 or HGNC:3247 | -
RE3000 | (3E,5Z,8Z)-tetradecatrienoyl-CoA <=> trans-2-cis,cis-4,8-tetradecatrienoyl-CoA | mitochondrion | - | HGNC:3149 | -
RE3001 | trans-2-cis,cis-4,8-tetradecatrienoyl-CoA + H+ + NADPH(4-) <=> trans-3-cis-8-tetradecadienoyl-CoA + NADP(3-) | mitochondrion | - | HGNC:2753 | -
RE3003 | trans-2-cis-8-tetradecadienoyl-CoA <=> trans-3-cis-8-tetradecadienoyl-CoA | mitochondrion | - | HGNC:14601 or HGNC:2703 or HGNC:3247 | -
RE3185 | 2(S),6-dimethyl-heptanoyl-CoA + FAD <=> 2,6-dimethyl-trans-2-heptenoyl-CoA + FADH2(2-) | mitochondrion | - | HGNC:88 or HGNC:89 or HGNC:91 | -
RE3193 | 2,6-dimethyl-trans-2-heptenoyl-CoA + H2O <=> 3(S)-hydroxy-2(S),6-dimethyl-heptanoyl-CoA | mitochondrion | - | HGNC:3151 or HGNC:3247 or HGNC:4801 or HGNC:4803 | -
RE3178 | 3(S)-hydroxy-2(S),6-dimethyl-heptanoyl-CoA + NAD(1-) <=> 3-oxo-(2S)-methylisocapryloyl-CoA + H+ + NADH(2-) | mitochondrion | - | HGNC:3247 or HGNC:4799 or HGNC:4800 or HGNC:4801 or HGNC:4803 or HGNC:5213 | -
RE3190 | 3-oxo-(2S)-methylisocapryloyl-CoA + coenzyme A(4-) <=> 4-methyl-pentanoyl-CoA + propionyl-CoA(4-) | mitochondrion | - | HGNC:4801 or HGNC:4803 or HGNC:83 | -
RE3186 | 4-methyl-pentanoyl-CoA + FAD <=> 4-methyl-trans-2-pentenoyl-CoA + FADH2(2-) | mitochondrion | - | HGNC:88 or HGNC:89 or HGNC:91 | -
RE3194 | 4-methyl-trans-2-pentenoyl-CoA + H2O <=> 3(S)-hydroxy-4-methyl-pentanoyl-CoA | mitochondrion | - | HGNC:3151 or HGNC:3247 or HGNC:4801 or HGNC:4803 | -
RE3179 | 3(S)-hydroxy-4-methyl-pentanoyl-CoA + NAD(1-) <=> 3-oxo-4-methyl-pentanoyl-CoA + H+ + NADH(2-) | mitochondrion | - | HGNC:3247 or HGNC:4799 or HGNC:4800 or HGNC:4801 or HGNC:4803 or HGNC:5213 | -
RE3191 | 3-oxo-4-methyl-pentanoyl-CoA + coenzyme A(4-) <=> acetyl-CoA(4-) + isobutyryl-CoA(4-) | mitochondrion | - | HGNC:4801 or HGNC:4803 or HGNC:83 | -
RE1533 | 3-oxo-cis,cis-5,8-tetradecadienoyl-CoA + coenzyme A(4-) + 4 H+ <=> (3Z,6Z)-dodecadienoyl-CoA + acetyl-CoA(4-) | mitochondrion | - | HGNC:4801 or HGNC:4803 or HGNC:83 | -
RE1534 | 3-oxolaur-6-cis-enoyl-CoA + coenzyme A(4-) + 4 H+ <=> acetyl-CoA(4-) + cis-dec-4-enoyl-CoA | mitochondrion | - | HGNC:4801 or HGNC:4803 or HGNC:83 | -
RE3006 | 3-oxo-cis-8-tetradecenoyl-CoA + coenzyme A(4-) <=> cis-6-dodecenoyl-CoA + acetyl-CoA(4-) | mitochondrion | - | HGNC:4801 or HGNC:4803 or HGNC:83 | -
RE3624 | cis-6-dodecenoyl-CoA + 4 H+ + dioxygen => hydrogen peroxide + (2-trans,6-cis)-dodeca-2,6-dienoyl-CoA | mitochondrion | - | - | -
RE1520 | H2O + (2-trans,6-cis)-dodeca-2,6-dienoyl-CoA <=> (3S)-3-hydroxydodec-cis-6-enoyl-CoA + 4 H+ | mitochondrion | - | HGNC:3151 or HGNC:3247 or HGNC:4801 or HGNC:4803 | -
RE1527 | (3S)-3-hydroxydodec-cis-6-enoyl-CoA + NAD(1-) <=> 3-oxolaur-6-cis-enoyl-CoA + H+ + NADH(2-) | mitochondrion | - | HGNC:4799 or HGNC:4800 or (HGNC:4801 and HGNC:4803) | -
RE3005 | (3S)-3-hydroxy-cis-8-tetradecenoyl-CoA + NAD(1-) <=> 3-oxo-cis-8-tetradecenoyl-CoA + H+ + NADH(2-) | mitochondrion | - | HGNC:3247 or HGNC:4799 or HGNC:4800 or HGNC:5213 | -
RE3177 | 3(S)-hydroxy-4(R),8-dimethyl-nonanoyl-CoA + NAD(1-) <=> 3-oxo-4(R),8-dimethyl-nonanoyl-CoA + H+ + NADH(2-) | mitochondrion | - | HGNC:3247 or HGNC:4799 or HGNC:4800 or HGNC:4801 or HGNC:4803 or HGNC:5213 | -
RE3189 | 3-oxo-4(R),8-dimethyl-nonanoyl-CoA + coenzyme A(4-) <=> 2(R),6-dimethyl-heptanoyl-CoA + acetyl-CoA(4-) | mitochondrion | - | HGNC:4801 or HGNC:4803 or HGNC:83 | -
RE3626 | cis-dec-4-enoyl-CoA + dioxygen => (2-trans,4-cis)-deca-2,4-dienoyl-CoA + hydrogen peroxide | mitochondrion | - | - | -
reduction(C10:2-->C10:1)m | (2-trans,4-cis)-deca-2,4-dienoyl-CoA + NADPH(4-) => trans-dec-3-enoyl-CoA(4-) + 3 H+ + NADP(3-) | mitochondrion | - | HGNC:2753 | -
fatty acid beta oxidation(C10:1-->C10:2)m | cis-dec-4-enoyl-CoA + FAD => (2-trans,4-cis)-deca-2,4-dienoyl-CoA + FADH2(2-) | mitochondrion | - | HGNC:119 or HGNC:89 | -
RE3004 | trans-2-cis-8-tetradecadienoyl-CoA + H2O <=> (3S)-3-hydroxy-cis-8-tetradecenoyl-CoA | mitochondrion | - | HGNC:3151 or HGNC:3247 or HGNC:4801 or HGNC:4803 | -
RE3192 | 4(R),8-dimethyl-trans-2-nonenoyl-CoA + H2O <=> 3(S)-hydroxy-4(R),8-dimethyl-nonanoyl-CoA | mitochondrion | - | HGNC:3151 or HGNC:3247 or HGNC:4801 or HGNC:4803 | -
transport of 2-methylcrotonoyl-CoA into cytosol | 2-methylcrotonoyl-CoA(4-) [mitochondrion] <=> 2-methylcrotonoyl-CoA(4-) [cytoplasm] | several | - | HGNC:2690 | -
production of tiglylcarnitine | 2-methylcrotonoyl-CoA(4-) + (R)-carnitine <=> tiglyl carnitine + coenzyme A(4-) | cytoplasm | - | HGNC:18540 or HGNC:2328 or HGNC:2329 | -
transport of tiglyl carnitine into the extra cellular fluid | tiglyl carnitine [cytoplasm] => tiglyl carnitine [extracellular space] | several | - | - | -
production of 3-OHdecanoylcarnitinec | (S)-3-hydroxydecanoyl-CoA(4-) + (R)-carnitine <=> 3-hydroxydecanoylcarnitine + coenzyme A(4-) | cytoplasm | - | HGNC:18540 or HGNC:2328 or HGNC:2329 | -
transport of 3-hydroxydecanoyl carnitine into extra cellular space | 3-hydroxydecanoylcarnitine [cytoplasm] => 3-hydroxydecanoylcarnitine [extracellular space] | several | - | - | -
production of butyrylcarnitine | butyryl-CoA(4-) + (R)-carnitine <=> O-butanoylcarnitine + coenzyme A(4-) | cytoplasm | - | HGNC:18540 or HGNC:2328 or HGNC:2329 | -
transport of butyryl carnitine into the extra cellular space | O-butanoylcarnitine [cytoplasm] => O-butanoylcarnitine [extracellular space] | several | - | - | -
production of 3-hydroxybytyryl carnitinec | (R)-3-hydroxybutanoyl-CoA(4-) + (R)-carnitine <=> 3-hydroxy butyryl carnitine + coenzyme A(4-) | cytoplasm | - | HGNC:18540 or HGNC:2328 or HGNC:2329 | -
transport of 3-hydroxy butyryl carnitine into extra cellular space | 3-hydroxy butyryl carnitine [cytoplasm] => 3-hydroxy butyryl carnitine [extracellular space] | several | - | - | -
transport of (R)-3-hydroxybutanoyl-CoA into cytosol | (R)-3-hydroxybutanoyl-CoA(4-) [mitochondrion] <=> (R)-3-hydroxybutanoyl-CoA(4-) [cytoplasm] | several | - | HGNC:2690 | -
transport of (S)-3-Hydroxydecanoyl-CoA from mitochondria into the cytosol | (S)-3-hydroxydecanoyl-CoA(4-) [mitochondrion] <=> (S)-3-hydroxydecanoyl-CoA(4-) [cytoplasm] | several | - | HGNC:2690 | -
Beta oxidation of fatty acid | 5 coenzyme A(4-) + 3 FAD + 5 H2O + linoleoyl-CoA + 5 NAD(1-) => 5 acetyl-CoA(4-) + 3 FADH2(2-) + 5 H+ + 5 NADH(2-) + octanoyl-CoA(4-) | mitochondrion | - | HGNC:89 or HGNC:90 | -
Beta oxidation of med/long chain fatty acid | coenzyme A(4-) + FAD + H2O + NAD(1-) + octanoyl-CoA(4-) => acetyl-CoA(4-) + FADH2(2-) + H+ + hexanoyl-CoA(4-) + NADH(2-) | mitochondrion | - | (HGNC:4801 and HGNC:4803 and HGNC:88) or (HGNC:4801 and HGNC:4803 and HGNC:89) | -
Beta oxidation of med/long chain fatty acid | coenzyme A(4-) + FAD + H2O + hexanoyl-CoA(4-) + NAD(1-) => acetyl-CoA(4-) + butyryl-CoA(4-) + FADH2(2-) + H+ + NADH(2-) | mitochondrion | - | (HGNC:4801 and HGNC:4803 and HGNC:88) or (HGNC:4801 and HGNC:4803 and HGNC:89) or (HGNC:4801 and HGNC:4803 and HGNC:90) or (HGNC:4801 and HGNC:4803 and HGNC:91) | -
Facilitated diffusion | butyryl-CoA(4-) [mitochondrion] + (R)-carnitine [cytoplasm] => butyryl-CoA(4-) [cytoplasm] + (R)-carnitine [mitochondrion] | several | - | - | -
Palmitoyl-CoA:L-carnitine O-palmitoyltransferase Fatty acid metabolism EC:2.3.1.21 | (R)-carnitine + H+ + malonyl-CoA(5-) <=> O-malonylcarnitine + coenzyme A(4-) | mitochondrion | - | HGNC:2330 or HGNC:2342 | -
Beta oxidation of med/long chain fatty acid | butyryl-CoA(4-) + coenzyme A(4-) + FAD + H2O + NAD(1-) => 2 acetyl-CoA(4-) + FADH2(2-) + H+ + NADH(2-) | mitochondrion | - | (HGNC:4801 and HGNC:4803 and HGNC:88) or (HGNC:4801 and HGNC:4803 and HGNC:89) or (HGNC:4801 and HGNC:4803 and HGNC:90) | -
Active transport | (R)-carnitine [mitochondrion] + propionyl-CoA(4-) [cytoplasm] => (R)-carnitine [cytoplasm] + propionyl-CoA(4-) [mitochondrion] | several | - | - | -

Genes: HGNC:89, HGNC:90, HGNC:2330, HGNC:2342, HGNC:2366, HGNC:3247, HGNC:4799, HGNC:4800, HGNC:4801, HGNC:4803, HGNC:5213, HGNC:88, HGNC:3151, HGNC:83, HGNC:14601, HGNC:2703, HGNC:3149, HGNC:2753, HGNC:91, HGNC:18540, HGNC:2328, HGNC:2329, HGNC:119, HGNC:2690